Lactobacillus hominis DSM 23910 = CRBIP 24.179 (Tjmoutinho/Lactobacillus): Naphthalene degradation
Organism: Lactobacillus hominis DSM 23910 = CRBIP 24.179
7 reactions and 3 genes.
The model file names no subsystems; reactions are grouped by the subsystem or pathway that their identifiers have in BiGG, VMH, KEGG or MetaCyc, so a group may be only a fragment of its pathway.

1. rxn04723 (rxn04723_c), EC 1.2.1.-
   H2O + NAD + 3-Methylsalicylaldehyde <-> NADH + 2 H+ + 3-Methylsalicylate  (cytosol)
   Genes: 1423758_._3_._peg_._159

2. (2-naphthyl)methanol:NAD+ oxidoreductase (rxn04736_c), EC 1.1.1.1
   NAD + (2-Naphthyl)methanol <-> NADH + H+ + 2-Naphthaldehyde  (cytosol)
   Genes: 1423758_._3_._peg_._662 or 1423758_._3_._peg_._962

3. rxn04737 (rxn04737_c), EC 1.2.1.-
   H2O + NAD + 2-Naphthaldehyde <-> NADH + 2 H+ + 2-Naphthoic acid  (cytosol)
   Genes: 1423758_._3_._peg_._159

4. salicylaldehyde:NAD+ oxidoreductase (rxn02107_c), EC 1.2.1.-, 1.2.1.65
   H2O + NAD + Salicylaldehyde <-> NADH + 2 H+ + SALC  (cytosol)
   Genes: 1423758_._3_._peg_._159

5. 1-hydroxymethylnaphthalene:NAD+ oxidoreductase (rxn04726_c), EC 1.1.1.1
   NAD + 1-Naphthalenemethanol <-> NADH + H+ + 1-Naphthaldehyde  (cytosol)
   Genes: 1423758_._3_._peg_._662 or 1423758_._3_._peg_._962

6. rxn04727 (rxn04727_c), EC 1.2.1.-
   H2O + NAD + 1-Naphthaldehyde <-> NADH + 2 H+ + 1-Naphthoic acid  (cytosol)
   Genes: 1423758_._3_._peg_._159

7. rxn04744 (rxn04744_c), EC 1.2.1.-
   H2O + NAD + 4-Hydroxymethylsalicylaldehyde <-> NADH + 2 H+ + 4-Hydroxymethylsalicylate  (cytosol)
   Genes: 1423758_._3_._peg_._159

Genes: 1423758_._3_._peg_._159, 1423758_._3_._peg_._662, 1423758_._3_._peg_._962